# Phospholipid Biosynthesis CL(14:1(9Z)/18:1(11Z)/18:1(11Z)/20:1(13Z)) (PW760568)

Organism: Escherichia coli
Category: Metabolic

## Description
Phospholipids are membrane components in E. coli. The major phospholipids of E. coli are phosphatidylethanolamine, phosphatidylglycerol and cardiolipin. All phospholipids contain sn-glycerol-3-phosphate esterified with fatty acids at the sn-1 and sn-2 positions. The reaction starts from a glycerone phosphate (dihydroxyacetone phosphate) produced in glycolysis. The glycerone phosphate is transformed to a sn-glycerol 3-phosphate (glycerol 3 phosphate) by NADPH driven glycerol-3-phosphate dehydrogenase. Sn-glycerol 3-phosphate is transformed to a 1-acyl-sn-glycerol 3-phosphate(1-oleyl-2-lyso-phosphatidate , 1-palmitoylglycerol 3-phosphate , 1-stearoyl-sn-glycerol 3-phosphate). This can be achieve by a sn-glycerol-3-phosphate 1-0-acyltransferase that interacts either with a long-chain acyl-CoA or with an acyl-[acp]. The 1-acyl-sn-glycerol 3-phosphate is transformed into a 1,2-diacyl-sn-glycerol 3-phosphate through a 1-acylglycerol-3-phosphate O-acyltransferase. This compound is then converted into a CPD-diacylglycerol through a CTP (phosphatidate cytididyltransferase. CPD-diacylglycerol can be transformed either to a L-1-phosphatidylserine or a L-1-phosphatidylglycerol-phosphate through a phosphatidylserine synthase or a phosphatidylglycerophosphate synthase respectively. The L-1-phosphatidylserine transforms into L-1-phosphatidylethanolamine through a phosphatidylserine decarboxylase, o the other hand L-1-phosphatidylglycerol-phosphate gets transformed into a L-1-phosphatidyl-glycerol through a phosphatidylglycerophosphatase. These 2 products combines produce a cardiolipin and a ethanolamine. The L-1 phosphatidyl-glycerol can also interact with cardiolipin synthase resulting in a glycerol and a cardiolipin.

## References
PMID 26443744